One subsystem of P1_D11 (Mvgnu/glyclact), a genome-scale metabolic model of an organism or community that the file does not name: 3 reactions and 3 genes.
The model file names no subsystems; reactions are grouped by the subsystem or pathway that their identifiers have in BiGG, VMH, KEGG or MetaCyc, so a group may be only a fragment of its pathway.

- 6 Aminopenicillanic acid [extracellular space] <=> 6 Aminopenicillanic acid [periplasm]. 6 aminopenicillanic acid transport via outer membrane porin, encoded by IFHBDIEI_01203 or IFHBDIEI_01531 or IFHBDIEI_02397. MetaNetX MNXR95094.
- H2O + Penicillin G C16H18N2O4S <=> 6 Aminopenicillanic acid + Phenylacetic acid in the periplasm. Penicillin Amidase (EC 3.5.1.11), no gene assigned. KEGG R04103; MetaNetX MNXR102481.
- Penicillin G C16H18N2O4S [extracellular space] <=> Penicillin G C16H18N2O4S [periplasm]. Penicillin transport via outer membrane porin, encoded by IFHBDIEI_01203 or IFHBDIEI_01531 or IFHBDIEI_02397. MetaNetX MNXR102484.

Genes: IFHBDIEI_01203, IFHBDIEI_01531, IFHBDIEI_02397

Subsystem: penicillin breakdown